Arginine and proline metabolism in Homo sapiens
Subsystem of HCT_15_Zielinski_2017_core (PhysiCelldFBA/dfba_sbml_models), a genome-scale metabolic model of Homo sapiens. It holds 4 reactions and 4 genes.
The model file names no subsystems; reactions are grouped by the subsystem or pathway that their identifiers have in BiGG, VMH, KEGG or MetaCyc, so a group may be only a fragment of its pathway.

1. argininosuccinate synthase, EC 6.3.4.5
   L-Aspartate + ATP + L-Citrulline => AMP + N(omega)-(L-Arginino)succinate + H+ + Diphosphate  (cytosol)
   Genes: ASS1 or ASS1

2. argininosuccinate lyase, EC 4.3.2.1
   N(omega)-(L-Arginino)succinate <=> L-Arginine + Fumarate  (cytosol)
   Genes: ASL

3. carbamoyl-phosphate synthase (glutamine-hydrolysing), EC 6.3.5.5
   2 ATP + L-Glutamine + H2O + Bicarbonate => 2 ADP + Carbamoyl phosphate + L-Glutamate + 2 H+ + Phosphate  (cytosol)
   Genes: CAD

4. pyrroline-5-carboxylate reductase (m), EC 1.5.1.2
   1-Pyrroline-5-carboxylate + 2 H+ + Nicotinamide adenine dinucleotide phosphate - reduced <=> Nicotinamide adenine dinucleotide phosphate + L-Proline  (mitochondrion)
   Genes: PYCR1 or PYCR1

Genes: ASL, ASS1, CAD, PYCR1